One subsystem of AGORA2 Escherichia coli DEC11A, a genome-scale metabolic model of Escherichia coli DEC11A, version 2.01: 20 reactions and 42 genes.

1. 2-Hydroxy-3-oxoadipate glyoxylate-lyase (carboxylating)
   2-Hydroxy-3-oxoadipate + CO2 ⇌ 2-Oxoglutarate + glyoxylate + H+  (cytosol)
   Genes: BE91_RS12120

2. glyoxalate carboligase, EC 4.1.1.47
   2 glyoxylate + H+ → 2-Hydroxy-3-oxopropanoate + CO2  (cytosol)
   Genes: WP_001298998.1 or BE91_RS22130

3. hydroxypyruvate isomerase, EC 5.3.1.22
   3-hydroxypyruvate ⇌ 2-Hydroxy-3-oxopropanoate  (cytosol)
   Genes: BE91_RS22125 or WP_000943558.1 or BE91_RS09610

4. tartronate semialdehyde reductase irreversible
   2-Hydroxy-3-oxopropanoate + H+ + NADH → D-glycerate + NAD+  (cytosol)
   Genes: (WP_001303675.1 or BE91_RS22120 or WP_000765839.1 or BE91_RS07045) or (BE91_RS07045 or WP_000765839.1 or BE91_RS22120 or WP_001303675.1)

5. Glycerate Kinase, EC 2.7.1.165, 2.7.1.31
   ATP + D-glycerate → D-Glycerate 2-phosphate + ADP + H+  (cytosol)
   Genes: BE91_RS15265 or BE91_RS11445 or WP_000789751.1

6. tartronate semialdehyde reductase, NADP, EC 1.1.1.60
   2-Hydroxy-3-oxopropanoate + H+ + NADPH ⇌ D-glycerate + NADP+  (cytosol)
   Genes: (WP_001303675.1 or BE91_RS22120 or WP_000765839.1 or BE91_RS07045) or (WP_001303675.1 or BE91_RS22120 or WP_000765839.1 or BE91_RS07045)

7. Glyoxylate Oxidase
   glyoxylate + H2O + NAD+ → 2 H+ + NADH + oxalate(2-)  (cytosol)
   Genes: WP_001075711.1 or WP_000183978.1 or WP_000153502.1 or WP_000115948.1

8. Glyoxylate synthase, reversible, EC 2.3.3.9
   CoA + H+ + L-malate ⇌ Acetyl-CoA + glyoxylate + H2O  (cytosol)
   Genes: 868186.3.3539_45.peg or 868186.3.4629_44.peg

9. Formate Dehydrogenase, EC 1.2.1.2
   Formate + NAD+ → CO2 + NADH  (cytosol)
   Genes: BE91_RS16005 or (BE91_RS16015 or BE91_RS16020) or BE91_RS16010 or BE91_RS15885 or (BE91_RS03295 or BE91_RS03290) or BE91_RS03305 or BE91_RS03300 or BE91_RS03285

10. Glycolaldehyde dehydrogenase, EC 1.2.1.21
   glycolaldehyde + H2O + NAD+ ⇌ glycolate + 2 H+ + NADH  (cytosol)
   Genes: BE91_RS16290

11. Glycolate oxidase, EC 1.1.3.15
   glycolate + O2 → glyoxylate + Hydrogen peroxide  (cytosol)
   Genes: WP_000026117.1 or (BE91_RS07905 and unknown gene)

12. Glycolate oxidase, EC 1.1.3.15
   glycolate + Ubiquinone-8 → glyoxylate + Ubiquinol-8  (cytosol)
   Genes: BE91_RS07915 and BE91_RS07905 and BE91_RS07910

13. Glycolate oxidase, EC 1.1.3.15
   glycolate + Menaquinone 8 → glyoxylate + Menaquinol 8  (cytosol)
   Genes: BE91_RS07915 and BE91_RS07910 and BE91_RS07905

14. Glycolate oxidase, EC 1.1.3.15
   2-Demethylmenaquinone 8 + glycolate → 2-Demethylmenaquinol 8 + glyoxylate  (cytosol)
   Genes: BE91_RS07905 and BE91_RS07910 and BE91_RS07915

15. lacaldehyde reductase (S-propane-1,2-diol forming), EC 1.1.1.77
   H+ + (S)-lactaldehyde + NADH ⇌ (S)-propane-1,2-diol + NAD+  (cytosol)
   Genes: (BE91_RS09290 or WP_000013588.1) or (WP_000013588.1 or BE91_RS09290)

16. Phosphoglycolate Phosphatase, EC 3.1.3.18
   2-phosphonatoglycolate(3-) + H2O → glycolate + phosphate  (cytosol)
   Genes: WP_001031729.1 or BE91_RS05880

17. (R,R)-tartrate carboxy-lyase (D-glycerate-forming), irreversible
   H+ + L-tartrate → CO2 + D-glycerate  (cytosol)
   Genes: BE91_RS14485 and BE91_RS14485

18. L(+)-tartrate dehydratase, EC 4.2.1.32
   L-tartrate → H2O + Oxaloacetate  (cytosol)
   Genes: BE91_RS07505 or BE91_RS07510

19. tartrate dehydrogenase, EC 1.1.1.93
   NAD+ + L-tartrate ⇌ H+ + NADH + Oxaloglycolate  (cytosol)
   Genes: (BE91_RS14485 and BE91_RS14485) or (WP_000978509.1 or BE91_RS14485)

20. meso-Tartaric acid:NAD+ oxidoreductase, EC 1.1.1.93
   NAD+ + meso-Tartrate ⇌ H+ + NADH + Oxaloglycolate  (cytosol)
   Genes: (BE91_RS14485 and BE91_RS14485) or (WP_000978509.1 or BE91_RS14485)

Genes: BE91_RS12120, BE91_RS16005, BE91_RS16015, BE91_RS16020, BE91_RS16010, BE91_RS15885, BE91_RS03295, BE91_RS03290, BE91_RS03305, BE91_RS03300, BE91_RS03285, BE91_RS16290, WP_001298998.1, BE91_RS22130, WP_001075711.1, WP_000183978.1, WP_000153502.1, WP_000115948.1, 868186.3.3539_45.peg, 868186.3.4629_44.peg, BE91_RS15265, BE91_RS11445, WP_000789751.1, WP_000026117.1, BE91_RS07905, BE91_RS07915, BE91_RS07910, BE91_RS22125, WP_000943558.1, BE91_RS09610, BE91_RS09290, WP_000013588.1, WP_001031729.1, BE91_RS05880, BE91_RS14485, BE91_RS07505, BE91_RS07510, WP_000978509.1, WP_001303675.1, BE91_RS22120, WP_000765839.1, BE91_RS07045

Subsystem: Glyoxylate and dicarboxylate metabolism